Pathway: 2-Oxocarboxylic acid metabolism - Parapusillimonas sp. JC17
KEGG pathway pajc01210
Organism: Parapusillimonas sp. JC17 (Prokaryotes > Bacteria > Betaproteobacteria > Parapusillimonas)
The steps and any description are KEGG's general ones. This genome's genes are matched to them by orthology.
Only part of this genome's gene assignments is listed here.
Class: Pathway map

2-Oxocarboxylic acids, also called 2-oxo acids and alpha-keto acids, are the most elementary set of metabolites that includes pyruvate (2-oxopropanoate), 2-oxobutanoate, oxaloacetate (2-oxosuccinate) and 2-oxoglutarate. This diagram illustrates the architecture of chain extension and modification reaction modules for 2-oxocarboxylic acids. The chain extension module RM001 is a tricarboxylic pathway where acetyl-CoA derived carbon is used to extend the chain length by one. The chain modification modules RM002 (including RM032) and RM033, together with a reductive amination step (RC00006 or RC00036), generate basic and branched-chain amino acids, respectively. The modification module RM030 is used in the biosynthesis of glucosinolates, a class of plant secondary metabolites, for conversion to oxime followed by addition of thio-glucose moiety. Furthermore, the chain extension from 2-oxoadipate to 2-oxosuberate is followed by coenzyme B biosynthesis in methonogenic archaea.

Citrate cycle, first carbon oxidation, oxaloacetate => 2-oxoglutarate (module M00010, complete in this genome)
Step 1: Oxaloacetate + Acetyl-CoA => Citrate. Citrate + CoA <=> Acetyl-CoA + H2O + Oxaloacetate (R00351, EC 2.3.3.1, 2.3.3.5). Catalysed by citrate synthase: gltA (ACSBPU_07310); 2-methylcitrate synthase: prpC (ACSBPU_07265).
Step 2: Citrate => Isocitrate. Citrate <=> cis-Aconitate + H2O (R01325, EC 4.2.1.3). Catalysed by aconitate hydratase 2 / 2-methylisocitrate dehydratase: acnB (ACSBPU_07240). Then: Isocitrate <=> cis-Aconitate + H2O (R01900, EC 4.2.1.3). Catalysed by aconitate hydratase 2 / 2-methylisocitrate dehydratase: acnB. Alternatively: Citrate <=> Isocitrate (R01324, EC 4.2.1.3). Catalysed by aconitate hydratase 2 / 2-methylisocitrate dehydratase: acnB.
Step 3: Isocitrate => 2-Oxoglutarate. Isocitrate + NADP+ <=> Oxalosuccinate + NADPH + H+ (R01899, EC 1.1.1.42). Catalysed by isocitrate dehydrogenase: icd (ACSBPU_16005). Then: Oxalosuccinate <=> 2-Oxoglutarate + CO2 (R00268, EC 1.1.1.42). Catalysed by isocitrate dehydrogenase: icd. Alternatively: Isocitrate + NADP+ <=> 2-Oxoglutarate + CO2 + NADPH + H+ (R00267, EC 1.1.1.42). Catalysed by isocitrate dehydrogenase: icd.

Leucine biosynthesis, 2-oxoisovalerate => 2-oxoisocaproate (module M00432, complete in this genome)
Step 1: 3-Methyl-2-oxobutanoic acid + Acetyl-CoA => alpha-Isopropylmalate. alpha-Isopropylmalate + CoA <=> Acetyl-CoA + 3-Methyl-2-oxobutanoic acid + H2O (R01213, EC 2.3.3.13). Catalysed by 2-isopropylmalate synthase: leuA (ACSBPU_00790).
Step 2: alpha-Isopropylmalate => (2R,3S)-3-Isopropylmalate. alpha-Isopropylmalate <=> 2-Isopropylmaleate + H2O (R03968, EC 4.2.1.33). Catalysed by 3-isopropylmalate/(R)-2-methylmalate dehydratase small subunit: leuD (ACSBPU_11770). Then: (2R,3S)-3-Isopropylmalate <=> 2-Isopropylmaleate + H2O (R04001, EC 4.2.1.33). Catalysed by 3-isopropylmalate/(R)-2-methylmalate dehydratase small subunit: leuD.
Step 3: (2R,3S)-3-Isopropylmalate => 4-Methyl-2-oxopentanoate. (2R,3S)-3-Isopropylmalate + NAD+ <=> (2S)-2-Isopropyl-3-oxosuccinate + NADH + H+ (R04426, EC 1.1.1.85). Catalysed by 3-isopropylmalate dehydrogenase: leuB (ACSBPU_11765). Then: 4-Methyl-2-oxopentanoate + CO2 <=> (2S)-2-Isopropyl-3-oxosuccinate (R01652). Non-enzymatic.

Valine/isoleucine biosynthesis, pyruvate => valine / 2-oxobutanoate => isoleucine (module M00019, partly present)
Step 1: Pyruvate => (S)-2-Acetolactate. (S)-2-Acetolactate + CO2 <=> 2 Pyruvate (R00226, EC 2.2.1.6). Catalysed by acetolactate synthase I/II/III large subunit: ACSBPU_15680; acetolactate synthase I/III small subunit: ilvN (ACSBPU_15675).
Step 2: (S)-2-Acetolactate <=> 3-Hydroxy-3-methyl-2-oxobutanoic acid (R05071, EC 1.1.1.86). Catalysed by ketol-acid reductoisomerase: ilvC (ACSBPU_15670).
Step 3: 3-Hydroxy-3-methyl-2-oxobutanoic acid => (R)-2,3-Dihydroxy-3-methylbutanoate. (R)-2,3-Dihydroxy-3-methylbutanoate + NADP+ <=> 3-Hydroxy-3-methyl-2-oxobutanoic acid + NADPH + H+ (R04440, EC 1.1.1.86). Catalysed by ketol-acid reductoisomerase: ilvC.
- Alternative to steps 2-3: (S)-2-Acetolactate => (R)-2,3-Dihydroxy-3-methylbutanoate. (R)-2,3-Dihydroxy-3-methylbutanoate + NADP+ <=> (S)-2-Acetolactate + NADPH + H+ (R04439, EC 1.1.1.86). Catalysed by ketol-acid reductoisomerase: ilvC.
Step 4: (R)-2,3-Dihydroxy-3-methylbutanoate => 3-Methyl-2-oxobutanoic acid. Reaction R04441.
Step 5: 3-Methyl-2-oxobutanoic acid <=> L-Valine. Reaction R01214.
Step 6: New starting compound: 2-Oxobutanoate => (S)-2-Aceto-2-hydroxybutanoate. Pyruvate + 2-Oxobutanoate <=> (S)-2-Aceto-2-hydroxybutanoate + CO2 (R08648, EC 2.2.1.6). Catalysed by acetolactate synthase I/II/III large subunit: ACSBPU_15680; acetolactate synthase I/III small subunit: ilvN.
Step 7: (S)-2-Aceto-2-hydroxybutanoate <=> (R)-3-Hydroxy-3-methyl-2-oxopentanoate (R05069, EC 1.1.1.86). Catalysed by ketol-acid reductoisomerase: ilvC.
Step 8: (R)-3-Hydroxy-3-methyl-2-oxopentanoate => (R)-2,3-Dihydroxy-3-methylpentanoate. (R)-2,3-Dihydroxy-3-methylpentanoate + NADP+ <=> (R)-3-Hydroxy-3-methyl-2-oxopentanoate + NADPH + H+ (R05068, EC 1.1.1.86). Catalysed by ketol-acid reductoisomerase: ilvC.
Step 9: (R)-2,3-Dihydroxy-3-methylpentanoate => (S)-3-Methyl-2-oxopentanoic acid. Reaction R05070.
Step 10: (S)-3-Methyl-2-oxopentanoic acid <=> L-Isoleucine. Reaction R02199.

Ornithine biosynthesis, glutamate => ornithine (module M00028, partly present)
Step 1: L-Glutamate => N-Acetyl-L-glutamate. Acetyl-CoA + L-Glutamate <=> CoA + N-Acetyl-L-glutamate (R00259, EC 2.3.1.1). Catalysed by amino-acid N-acetyltransferase: argA (ACSBPU_13940).
Step 2: N-Acetyl-L-glutamate => N-Acetyl-L-glutamate 5-phosphate. ATP + N-Acetyl-L-glutamate <=> ADP + N-Acetyl-L-glutamate 5-phosphate (R02649, EC 2.7.2.8). Catalysed by acetylglutamate kinase: argB (ACSBPU_20865).
Step 3: N-Acetyl-L-glutamate 5-phosphate => N-Acetyl-L-glutamate 5-semialdehyde. N-Acetyl-L-glutamate 5-semialdehyde + Orthophosphate + NADP+ <=> N-Acetyl-L-glutamate 5-phosphate + NADPH + H+ (R03443, EC 1.2.1.38). Catalysed by N-acetyl-gamma-glutamyl-phosphate reductase: argC (ACSBPU_03990).
Step 4: N-Acetyl-L-glutamate 5-semialdehyde => N-Acetylornithine. Reaction R02283.
Step 5: N-Acetylornithine => L-Ornithine. Reaction R00669 or R02282.

Further reactions
- (R)-2-Methylmalate => 2-Methylmaleate. (R)-2-Methylmalate <=> 2-Methylmaleate + H2O (R03896, EC 4.2.1.35). Catalysed by 3-isopropylmalate/(R)-2-methylmalate dehydratase small subunit: leuD.
- 2-Methylmaleate => D-erythro-3-Methylmalate. 2-Methylmaleate + H2O <=> D-erythro-3-Methylmalate (R03898, EC 4.2.1.35). Catalysed by 3-isopropylmalate/(R)-2-methylmalate dehydratase small subunit: leuD.
- D-erythro-3-Methylmalate => 2-Oxobutanoate. 2-Oxobutanoate + CO2 + NADH + H+ <=> D-erythro-3-Methylmalate + NAD+ (R00994, EC 1.1.1.85). Catalysed by 3-isopropylmalate dehydrogenase: leuB.
- 4-Phospho-L-aspartate => L-Aspartate 4-semialdehyde. L-Aspartate 4-semialdehyde + Orthophosphate + NADP+ <=> 4-Phospho-L-aspartate + NADPH + H+ (R02291, EC 1.2.1.11). Catalysed by aspartate-semialdehyde dehydrogenase: asd (ACSBPU_11760).
- 2-Oxoglutarate => Succinyl-CoA. 2-Oxoglutarate + CoA + NAD+ <=> Succinyl-CoA + CO2 + NADH + H+ (R08549, EC 1.2.1.105). Catalysed by dihydrolipoyl dehydrogenase: lpdA (ACSBPU_10490), lpdA (ACSBPU_14340); 2-oxoglutarate dehydrogenase E2 component (dihydrolipoamide succinyltransferase): odhB (ACSBPU_14345).
- 2-Oxoadipate => Glutaryl-CoA. 2-Oxoadipate + CoA + NAD+ <=> Glutaryl-CoA + CO2 + NADH + H+ (R01933, EC 1.2.1.-). Catalysed by dihydrolipoyl dehydrogenase: lpdA; 2-oxoglutarate dehydrogenase E2 component (dihydrolipoamide succinyltransferase): odhB.
- Pyruvate => Acetyl-CoA. Pyruvate + CoA + NAD+ <=> Acetyl-CoA + CO2 + NADH + H+ (R00209, EC 1.2.1.104). Catalysed by pyruvate dehydrogenase E1 component: aceE (ACSBPU_10480); dihydrolipoyl dehydrogenase: lpdA.
- 3-Methyl-2-oxobutanoic acid => 2-Methylpropanoyl-CoA. 3-Methyl-2-oxobutanoic acid + CoA + NAD+ <=> 2-Methylpropanoyl-CoA + CO2 + NADH + H+ (R01210, EC 1.2.1.25). Catalysed by dihydrolipoyl dehydrogenase: lpdA.
- (S)-3-Methyl-2-oxopentanoic acid => (S)-2-Methylbutanoyl-CoA. (S)-3-Methyl-2-oxopentanoic acid + CoA + NAD+ <=> (S)-2-Methylbutanoyl-CoA + CO2 + NADH + H+ (R03171, EC 1.2.1.25). Catalysed by dihydrolipoyl dehydrogenase: lpdA.
- alpha-Isopropylmalate => (2R,3S)-3-Isopropylmalate. (2R,3S)-3-Isopropylmalate <=> alpha-Isopropylmalate (R10170, EC 4.2.1.33). Catalysed by 3-isopropylmalate/(R)-2-methylmalate dehydratase small subunit: leuD.
- (2R,3S)-3-Isopropylmalate => 4-Methyl-2-oxopentanoate. (2R,3S)-3-Isopropylmalate + NAD+ <=> 4-Methyl-2-oxopentanoate + CO2 + NADH + H+ (R10052, EC 1.1.1.85). Catalysed by 3-isopropylmalate dehydrogenase: leuB.
- 4-Methyl-2-oxopentanoate => 3-Methylbutanoyl-CoA. 4-Methyl-2-oxopentanoate + CoA + NAD+ <=> 3-Methylbutanoyl-CoA + CO2 + NADH + H+ (R01651, EC 1.2.1.25). Catalysed by dihydrolipoyl dehydrogenase: lpdA.

Modules complete in this genome
- Citrate cycle, first carbon oxidation, oxaloacetate => 2-oxoglutarate (M00010)
- Citrate cycle, second carbon oxidation, 2-oxoglutarate => oxaloacetate (M00011)
- Leucine biosynthesis, 2-oxoisovalerate => 2-oxoisocaproate (M00432)
